L-arginine biosynthesis I (via L-ornithine) in Acidaminococcus fermentans DSM 20731
Subsystem of Generated by homology with MetaCyc database (JunGeng/Microbiota-D3), a genome-scale metabolic model of Acidaminococcus fermentans DSM 20731. It holds 4 reactions and 5 genes.

- 2 ATP + L-glutamine + hydrogencarbonate + H2O -> 2 ADP + carbamoyl phosphate + L-glutamate + 2 H+ + phosphate in the system. carbamoyl phosphate synthase;carbamoyl-phosphate synthetase;carbamoyl phosphate synthetase;glutamine-dependent carbamoyl-phosphate synthase;carbamoyl-phosphate synthase (glutamine-hydrolysing) (EC 6.3.5.5), encoded by carB [WP_012938663.1] or carA [WP_012938664.1].
- carbamoyl phosphate + L-ornithine <-> L-citrulline + H+ + phosphate in the system. L-ornithine carbamoyltransferase;ornithine carbamoyltransferase, catabolic (EC 2.1.3.3), encoded by argF [WP_012937982.1].
- ATP + L-aspartate + L-citrulline -> AMP + L-arginino-succinate + diphosphate + H+ in the system. arginosuccinate synthetase;argininosuccinate synthase (EC 6.3.4.5), encoded by ACFER_RS03135 [WP_012937983.1].
- L-arginino-succinate <-> L-arginine + fumarate in the system. argininosuccinate lyase;argininosuccinase (EC 4.3.2.1), encoded by argH [WP_012937984.1].